A KEGG organism pathway
Organism: Bacillus velezensis UCMB5036 (Prokaryotes > Bacteria > Bacilli > Bacillus)
Genes are placed on KEGG's reference pathway by orthology. The organism may not use every step.

## Reaction sequence 1
1. L-Glutamate => N-Acetyl-L-glutamate. Acetyl-CoA + L-Glutamate <=> CoA + N-Acetyl-L-glutamate (R00259, EC 2.3.1.1). Catalysed by glutamate N-acetyltransferase / amino-acid N-acetyltransferase: argJ (BAM5036_1020).
2. N-Acetyl-L-glutamate => N-Acetyl-L-glutamate 5-phosphate. ATP + N-Acetyl-L-glutamate <=> ADP + N-Acetyl-L-glutamate 5-phosphate (R02649, EC 2.7.2.8). Catalysed by acetylglutamate kinase: argB (BAM5036_1021).
3. N-Acetyl-L-glutamate 5-phosphate => N-Acetyl-L-glutamate 5-semialdehyde. N-Acetyl-L-glutamate 5-semialdehyde + Orthophosphate + NADP+ <=> N-Acetyl-L-glutamate 5-phosphate + NADPH + H+ (R03443, EC 1.2.1.38). Catalysed by N-acetyl-gamma-glutamyl-phosphate reductase: argC (BAM5036_1019).
4. N-Acetyl-L-glutamate 5-semialdehyde => N-Acetylornithine. N-Acetylornithine + 2-Oxoglutarate <=> N-Acetyl-L-glutamate 5-semialdehyde + L-Glutamate (R02283, EC 2.6.1.11). Catalysed by acetylornithine/N-succinyldiaminopimelate aminotransferase: argD (BAM5036_1022).
5. N-Acetylornithine => L-Ornithine. N-Acetylornithine + H2O <=> Acetate + L-Ornithine (R00669, EC 3.5.1.16). Catalysed by acetylornithine deacetylase: yodQ (BAM5036_1886). Alternatively: N-Acetylornithine + L-Glutamate <=> L-Ornithine + N-Acetyl-L-glutamate (R02282, EC 2.3.1.35). Catalysed by glutamate N-acetyltransferase / amino-acid N-acetyltransferase: argJ.

## Reaction sequence 2
1. Carbamoyl phosphate + L-Ornithine => L-Citrulline. Carbamoyl phosphate + L-Ornithine <=> Orthophosphate + L-Citrulline (R01398, EC 2.1.3.3). Catalysed by ornithine carbamoyltransferase: argF (BAM5036_1025).
2. L-Citrulline + L-Aspartate => N-(L-Arginino)succinate. ATP + L-Citrulline + L-Aspartate <=> AMP + Diphosphate + N-(L-Arginino)succinate (R01954, EC 6.3.4.5). Catalysed by argininosuccinate synthase: argG (BAM5036_2579).
3. N-(L-Arginino)succinate => L-Arginine + Fumarate. N-(L-Arginino)succinate <=> Fumarate + L-Arginine (R01086, EC 4.3.2.1). Catalysed by argininosuccinate lyase: argH (BAM5036_2578).

## Reaction sequence 3 (genes listed for only part of it)
1. Ammonia => L-Glutamine. ATP + L-Glutamate + Ammonia <=> ADP + Orthophosphate + L-Glutamine (R00253, EC 6.3.1.2). Catalysed by glutamine synthetase: glnA (BAM5036_1670).
2. L-Glutamine => Carbamoyl phosphate. 2 ATP + L-Glutamine + HCO3- + H2O <=> 2 ADP + Orthophosphate + L-Glutamate + Carbamoyl phosphate (R00575, EC 6.3.5.5). Catalysed by carbamoyl-phosphate synthase large subunit: carB (BAM5036_1024), pyrAB (BAM5036_1471); carbamoyl-phosphate synthase small subunit: carA (BAM5036_1023), pyrAA (BAM5036_1470).
3. Carbamoyl phosphate => L-Citrulline. Reaction R01398 (argF), as in step 1 of reaction sequence 2.
4. L-Citrulline => N-(L-Arginino)succinate. Reaction R01954 (argG), as in step 2 of reaction sequence 2.
5. N-(L-Arginino)succinate => L-Arginine. Reaction R01086 (argH), as in step 3 of reaction sequence 2.
6. L-Arginine => CO2 + Ammonia. Reaction R13308. No gene is listed for this step.

## Further reactions
  N-Acetyl-L-citrulline => L-Citrulline. N-Acetyl-L-citrulline + H2O <=> Acetate + L-Citrulline (R09107, EC 3.5.1.16). Catalysed by acetylornithine deacetylase: yodQ.
  L-Arginine => L-Ornithine + Urea. L-Arginine + H2O <=> L-Ornithine + Urea (R00551, EC 3.5.3.1). Catalysed by arginase: argI (BAM5036_3642).
  L-Glutamate <=> Ammonia. L-Glutamate + NAD+ + H2O <=> 2-Oxoglutarate + Ammonia + NADH + H+ (R00243, EC 1.4.1.2). Catalysed by glutamate dehydrogenase: gudB (BAM5036_2038), rocG (BAM5036_3429).
  L-Arginine <=> L-Citrulline. 2 L-Arginine + 3 Reduced flavodoxin + 4 Oxygen <=> 2 L-Citrulline + 2 Nitric oxide + 3 Oxidized flavodoxin + 4 H2O (R11711, EC 1.14.14.47). Catalysed by nitric-oxide synthase, bacterial: nosA (BAM5036_0694).
  L-Glutamine => Ammonia. L-Glutamine + H2O <=> L-Glutamate + Ammonia (R00256, EC 3.5.1.2, 6.3.5.5). Catalysed by glutaminase: glsA (BAM5036_0235), glsB (BAM5036_1405); carbamoyl-phosphate synthase large subunit: carB, pyrAB; carbamoyl-phosphate synthase small subunit: carA, pyrAA; phosphoribosylformylglycinamidine synthase subunit PurQ / glutaminase: purQ (BAM5036_0610).
  Urea => Ammonia + HCO3-. Urea + 2 H2O <=> HCO3- + 2 Ammonia (R13420, EC 3.5.1.5). Catalysed by urease subunit alpha: ureC (BAM5036_3310); urease subunit beta: ureB (BAM5036_3311); urease subunit gamma: ureA (BAM5036_3312).
  2-Oxoglutarate => L-Glutamate. L-Aspartate + 2-Oxoglutarate <=> Oxaloacetate + L-Glutamate (R00355, EC 2.6.1.1). Catalysed by aspartate aminotransferase: aspB (BAM5036_1979); aspartate aminotransferase: yhdR (BAM5036_0882).

The pathway described above: Arginine biosynthesis - Bacillus velezensis UCMB5036
KEGG pathway baml00220
Class: Metabolism > Amino acid metabolism

## Modules complete in this genome
  Ornithine biosynthesis, glutamate => ornithine (M00028)
  Arginine biosynthesis, ornithine => arginine (M00844)
